Nicotinate and nicotinamide metabolism in Dickeya dadantii (strain Ech586)
Subsystem of Path2Models BMID000000141667, a genome-scale metabolic model of Dickeya dadantii (strain Ech586). It holds 21 reactions and 31 genes.
The model assigns no subsystems; reactions are grouped by the KEGG pathway of their KEGG reaction, so a group may be only a fragment of its pathway. Arrows are two-way because the pipeline did not curate directions.

1. L-aspartate:oxygen oxidoreductase, EC 1.4.3.16
   H(+) + hydrogen peroxide + Iminoaspartate <=> dioxygen + L-aspartate(1-)  (intracellular)
   Genes: Dd586_3113 or MetaCyc_GHDW_3169_MONOMER
   KEGG R00481

2. L-aspartate:NADP+ oxidoreductase (deaminating), EC 1.4.1.21
   H(+) + H(+) + Iminoaspartate + NADPH <=> L-aspartate(1-) + NADP(+)  (intracellular)
   Genes: Dd586_3113
   KEGG R07407

3. L-aspartate:NAD+ oxidoreductase (deaminating), EC 1.4.1.21
   H(+) + H(+) + NADH(2-) + Iminoaspartate <=> L-aspartate(1-) + NAD(+)  (intracellular)
   Genes: Dd586_3113
   KEGG R07410

4. deamido-NAD+:ammonia ligase (AMP-forming), EC 6.3.1.5, 6.3.5.1
   H(+) + diphosphate(3-) + AMP + NAD(+) <=> NH4(+) + ATP + deamido-NAD(2-)  (intracellular)
   Genes: Dd586_1952 or MetaCyc_GHDW_1998_MONOMER
   KEGG R00189

5. Deamino-NAD+ nucleotidohydrolase, EC 3.6.1.22, 3.6.1.9
   H2O + deamido-NAD(2-) <=> 2 H(+) + AMP + nicotinate beta-D-ribonucleotide  (intracellular)
   Genes: Dd586_0232
   KEGG R03004

6. Nicotinate-nucleotide:pyrophosphate phosphoribosyltransferase (carboxylating), EC 2.4.2.19
   2 H(+) + 5-phosphoribosyl diphosphate + quinolinate(2-) <=> diphosphate(3-) + CO(2) + nicotinate beta-D-ribonucleotide  (intracellular)
   Genes: Dd586_3514 or MetaCyc_GHDW_3594_MONOMER
   KEGG R03348

7. Nicotinate D-ribonucleotide phosphohydrolase, EC 3.1.3.5
   nicotinate beta-D-ribonucleotide + H2O <=> beta-D-ribosylnicotinate + phosphate  (intracellular)
   Genes: Dd586_1068 or Dd586_2751
   KEGG R03346

8. Nicotinate D-ribonucleoside:orthophosphate ribosyltransferase, EC 2.4.2.1
   H(+) + nicotinate + alpha-D-ribose 1-phosphate(2-) <=> beta-D-ribosylnicotinate + phosphate  (intracellular)
   Genes: Dd586_0616
   KEGG R02295

9. ATP:nicotinamide-nucleotide adenylyltransferase, EC 2.7.7.1, 2.7.7.18
   H(+) + nicotinate beta-D-ribonucleotide + ATP <=> diphosphate(3-) + deamido-NAD(2-)  (intracellular)
   Genes: Dd586_1140 or MetaCyc_GHDW_1170_MONOMER
   KEGG R03005

10. Deamido-NAD+:L-glutamine amido-ligase (AMP-forming), EC 6.3.1.5, 6.3.5.1
   H2O + ATP + deamido-NAD(2-) + L-glutamine zwitterion <=> H(+) + diphosphate(3-) + AMP + NAD(+) + L-glutamate  (intracellular)
   Genes: Dd586_1952 or MetaCyc_GHDW_1998_MONOMER
   KEGG R00257

11. NAD+ phosphohydrolase, EC 3.6.1.22, 3.6.1.9, 6.5.1.2
   H2O + NAD(+) <=> 2 H(+) + AMP + beta-nicotinamide D-ribonucleotide  (intracellular)
   Genes: Dd586_0232 or MetaCyc_GHDW_3500_MONOMER or MetaCyc_GHDW_241_MONOMER
   KEGG R00103

12. ATP:nicotinamide-nucleotide adenylyltransferase, EC 2.7.7.1, 2.7.7.18
   H(+) + ATP + beta-nicotinamide D-ribonucleotide <=> diphosphate(3-) + NAD(+)  (intracellular)
   Genes: Dd586_1140
   KEGG R00137

13. ATP:NAD+ 2'-phosphotransferase, EC 2.7.1.23
   H(+) + NADP(+) + ADP <=> ATP + NAD(+)  (intracellular)
   Genes: Dd586_0774 or Dd586_2027 or Dd586_2028 or Dd586_3928 or MetaCyc_GHDW_800_MONOMER
   KEGG R00104

14. NADPH:NAD+ oxidoreductase, EC 1.6.1.1, 1.6.1.2
   NADPH + NAD(+) <=> NADH(2-) + NADP(+)  (intracellular)
   Genes: Dd586_3928 or Dd586_2027 or Dd586_2028 or Dd586_0774 or MetaCyc_GHDW_2073_MONOMER or MetaCyc_GHDW_2074_MONOMER
   KEGG R00112

15. NADP+ 2'-phosphohydrolase, EC 3.1.3.-
   H2O + NADP(+) <=> NAD(+) + phosphate  (intracellular)
   Genes: MetaCyc_GHDW_2859_MONOMER
   KEGG R00118

16. Nicotinate D-ribonucleotide:diphosphate phosphoribosyltransferase, EC 2.4.2.11
   H(+) + nicotinate + 5-phosphoribosyl diphosphate <=> diphosphate(3-) + nicotinate beta-D-ribonucleotide  (intracellular)
   Genes: Dd586_1632 or MetaCyc_GHDW_1676_MONOMER
   KEGG R01724

17. Nicotinamide ribonucleotide phosphohydrolase, EC 3.1.3.5
   H2O + beta-nicotinamide D-ribonucleotide <=> beta-nicotinamide D-riboside + phosphate  (intracellular)
   Genes: Dd586_1068 or Dd586_2751 or MetaCyc_GHDW_2803_MONOMER
   KEGG R02323

18. N-ribosylnicotinamide ribohydrolase, EC 3.2.2.1, 3.2.2.3
   H(+) + nicotinamide + beta-D-ribose <=> beta-nicotinamide D-riboside + H2O  (intracellular)
   Genes: Dd586_2533 or Dd586_2534
   KEGG R01273

19. N-Ribosylnicotinamide:orthophosphate ribosyltransferase, EC 2.4.2.1
   H(+) + nicotinamide + alpha-D-ribose 1-phosphate(2-) <=> beta-nicotinamide D-riboside + phosphate  (intracellular)
   Genes: Dd586_0616
   KEGG R02294

20. Nicotinamide amidohydrolase, EC 3.5.1.19
   H2O + nicotinamide <=> NH4(+) + nicotinate  (intracellular)
   Genes: Dd586_2159 or MetaCyc_GHDW_2206_MONOMER
   KEGG R01268

21. glycerone phosphate:iminosuccinate alkyltransferase (cyclizing), EC 2.5.1.72
   Iminoaspartate + glycerone phosphate <=> 2 H2O + quinolinate(2-) + phosphate  (intracellular)
   Genes: Dd586_1204 or MetaCyc_GHDW_1242_MONOMER
   KEGG R04292

Genes: Dd586_0232, Dd586_3113, MetaCyc_GHDW_3169_MONOMER, Dd586_1204, MetaCyc_GHDW_1242_MONOMER, Dd586_3514, MetaCyc_GHDW_3594_MONOMER, Dd586_1068, Dd586_2751, Dd586_0616, Dd586_1140, MetaCyc_GHDW_1170_MONOMER, Dd586_1952, MetaCyc_GHDW_1998_MONOMER, Dd586_1632, MetaCyc_GHDW_1676_MONOMER, Dd586_2159, MetaCyc_GHDW_2206_MONOMER, MetaCyc_GHDW_3500_MONOMER, MetaCyc_GHDW_241_MONOMER, MetaCyc_GHDW_2803_MONOMER, Dd586_2533, Dd586_2534, Dd586_0774, Dd586_2027, Dd586_2028, Dd586_3928, MetaCyc_GHDW_800_MONOMER, MetaCyc_GHDW_2073_MONOMER, MetaCyc_GHDW_2074_MONOMER, MetaCyc_GHDW_2859_MONOMER